gapfilled (petemeng/metagenomics-best-practices): Pyrimidine metabolism
Organism: an organism or community that the file does not name
19 reactions and 6 genes.
The model file names no subsystems; reactions are grouped by the subsystem or pathway that their identifiers have in BiGG, VMH, KEGG or MetaCyc, so a group may be only a fragment of its pathway.

1. Beta-ureidopropionase (BUPN), EC 3.5.1.6
   N-Carbamoyl-beta-alanine + H2O + 2 H+ -> Beta-Alanine + CO2 + Ammonium  (cytosol)
   Genes: SGB_016__k141_33114_18

2. DATP:uridine 5'-phosphotransferase (DATUP), EC 2.7.1.48
   DATP + Uridine -> DADP + H+ + UMP  (cytosol)
   Genes: SGB_016__k141_53805_46

3. DCMP deaminase (DCMPDA), EC 3.5.4.12
   DCMP + H2O + H+ -> DUMP + Ammonium  (cytosol)
   Genes: SGB_016__k141_26337_21

4. Thymidylate synthase (FAD dependent) (TMDS3), EC 2.1.1.148
   DUMP + H+ + 5,10-Methylenetetrahydrofolate + Nicotinamide adenine dinucleotide phosphate - reduced -> DTMP + Nicotinamide adenine dinucleotide phosphate + 5,6,7,8-Tetrahydrofolate  (cytosol)
   Genes: SGB_016__k141_27877_62

5. DCTP:uridine 5'-phosphotransferase (DCTUP), EC 2.7.1.48
   DCTP + Uridine -> DCDP + H+ + UMP  (cytosol)
   Genes: SGB_016__k141_53805_46

6. DGTP:uridine 5'-phosphotransferase (DGTUP), EC 2.7.1.48
   DGTP + Uridine -> DGDP + H+ + UMP  (cytosol)
   Genes: SGB_016__k141_53805_46

7. DTTP:uridine 5'-phosphotransferase (DTTUP), EC 2.7.1.48
   DTTP + Uridine -> DTDP + H+ + UMP  (cytosol)
   Genes: SGB_016__k141_53805_46

8. DUTP:uridine 5'-phosphotransferase (DUTUP), EC 2.7.1.48
   DUTP + Uridine -> DUDP + H+ + UMP  (cytosol)
   Genes: SGB_016__k141_53805_46

9. DUTP:cytidine 5'-phosphotransferase (DUTCP), EC 2.7.1.48
   Cytidine + DUTP <-> CMP + DUDP + H+  (cytosol)
   Genes: SGB_016__k141_53805_46

10. Pyrimidine-nucleoside phosphorylase (cytosine) (PYNP1), EC 2.4.2.2
   Cytosine + Alpha-D-Ribose 1-phosphate <-> Cytidine + Phosphate  (cytosol)
   Genes: SGB_016__k141_42473_28

11. DATP:cytidine 5'-phosphotransferase (DATCY), EC 2.7.1.48
   Cytidine + DATP -> CMP + DADP + H+  (cytosol)
   Genes: SGB_016__k141_53805_46

12. DCTP:cytidine 5'-phosphotransferase (DCTCP), EC 2.7.1.48
   Cytidine + DCTP -> CMP + DCDP + H+  (cytosol)
   Genes: SGB_016__k141_53805_46

13. DGTP:cytidine 5'-phosphotransferase (DGTCY), EC 2.7.1.48
   Cytidine + DGTP -> CMP + DGDP + H+  (cytosol)
   Genes: SGB_016__k141_53805_46

14. DTTP:cytidine 5'-phosphotransferase (DTTGY), EC 2.7.1.48
   Cytidine + DTTP -> CMP + DTDP + H+  (cytosol)
   Genes: SGB_016__k141_53805_46

15. ITP:cytidine 5'-phosphotransferase (ITCY), EC 2.7.1.48
   Cytidine + ITP -> CMP + H+ + IDP  (cytosol)
   Genes: SGB_016__k141_53805_46

16. Pyruvate kinase(5) (PYK5), EC 2.7.1.40
   H+ + IDP + Phosphoenolpyruvate -> ITP + Pyruvate  (cytosol)
   Genes: SGB_016__k141_3460_151

17. Uridine kinase (ITP:Uridine) (URIK3), EC 2.7.1.48
   ITP + Uridine -> H+ + IDP + UMP  (cytosol)
   Genes: SGB_016__k141_53805_46

18. UTP:cytidine 5'-phosphotransferase (UTCY), EC 2.7.1.48
   Cytidine + UTP -> CMP + H+ + UDP  (cytosol)
   Genes: SGB_016__k141_53805_46

19. UTP:uridine 5'-phosphotransferase (UTUP), EC 2.7.1.48
   Uridine + UTP -> H+ + UDP + UMP  (cytosol)
   Genes: SGB_016__k141_53805_46

Genes: SGB_016__k141_33114_18, SGB_016__k141_53805_46, SGB_016__k141_26337_21, SGB_016__k141_3460_151, SGB_016__k141_42473_28, SGB_016__k141_27877_62